Organism: Homo sapiens
Category: Metabolic

Reactions:
1. NADH + Dihydroxyacetone phosphate + Hydrogen Ion => NAD + Glycerol 3-phosphate; enzyme: Glycerol-3-phosphate dehydrogenase [NAD(+)], cytoplasmic (GPD1)
2. Heneicosanoyl-CoA + Glycerol 3-phosphate => Coenzyme A + LPA(21:0/0:0); enzyme: Glycerol-3-phosphate acyltransferase 1, mitochondrial (GPAM)
3. Eicosanoyl-CoA + LPA(21:0/0:0) => Coenzyme A + PA(21:0/20:0); enzyme: 1-acyl-sn-glycerol-3-phosphate acyltransferase alpha (AGPAT1)
4. Water + PA(21:0/20:0) => DG(21:0/20:0/0:0) + Phosphate; enzyme: Phosphatidate phosphatase LPIN1 (LPIN1)
5. DG(21:0/20:0/0:0) + Tridecanoyl-CoA => Coenzyme A + TG(21:0/20:0/13:0); enzyme: Diacylglycerol O-acyltransferase 1 (DGAT1)

Linked pathways:
Glycolysis via Dihydroxyacetone phosphate

Proteins:
Glycerol-3-phosphate acyltransferase 1, mitochondrial (GPAM, Q9HCL2); Glycerol-3-phosphate dehydrogenase [NAD(+)], cytoplasmic (GPD1, P21695); 1-acyl-sn-glycerol-3-phosphate acyltransferase alpha (AGPAT1, Q99943); Diacylglycerol O-acyltransferase 1 (DGAT1, O75907); Phosphatidate phosphatase LPIN1 (LPIN1, Q14693)

Metabolites:
Coenzyme A; DG(21:0/20:0/0:0); Dihydroxyacetone phosphate; Eicosanoyl-CoA; Glycerol 3-phosphate; Heneicosanoyl-CoA; Hydrogen Ion; LPA(21:0/0:0); NAD; NADH; PA(21:0/20:0); Phosphate; TG(21:0/20:0/13:0); Tridecanoyl-CoA; Water

Summary:
A triglyceride (TG, triacylglycerol, TAG, or triacylglyceride) is an ester derived from glycerol and three fatty acids. Triglycerides are the main constituents of body fat in humans and other animals, as well as vegetable fat. They are also present in the blood to enable the bidirectional transference of adipose fat and blood glucose from the liver, and are a major component of human skin oils. (Wikipedia) De novo biosynthesis of triglycerides is also known as the phosphatidic acid pathway, and it is mainly associated with the liver and adipose tissue. All membrane-localized enzymes are coloured dark green in the image. First, dihydroxyacetone phosphate (or glycerone phosphate) from glycolysis is used by the cytosolic enzyme glycerol-3-phosphate dehydrogenase [NAD(+)] to synthesize sn-glycerol 3-phosphate. Second, the mitochondrial outer membrane enzyme glycerol-3-phosphate acyltransferase esterifies an acyl-group to the sn-1 position of sn-glycerol 3-phosphate to form 1-acyl-sn-glycerol 3-phosphate (lysophosphatidic acid or LPA). The next three steps are localized to the endoplasmic reticulum membrane. The enzyme 1-acyl-sn-glycerol-3-phosphate acyltransferase converts LPA into phosphatidic acid (1,2-diacyl-sn-glycerol 3-phosphate) by esterifying an acyl-group to the sn-2 position of the glycerol backbone. Next, magnesium-dependent phosphatidate phosphatase catalyzes the conversion of phosphatidic acid into diacylglycerol. Last, the enzyme diacylglycerol O-acyltransferase synthesizes triacylglycerol from diacylglycerol and a fatty acyl-CoA.

References:
PMID 18238778, PMID 21873652, PMID 16214399, PMID 8944226, PMID 24549054, PMID 7772607, PMID 14702039, PMID 17974005

Pathway: De Novo Triacylglycerol Biosynthesis TG(21:0/20:0/13:0) (SMP0026423, PW027298)